Cardiolipin Biosynthesis CL(20:2(11Z,14Z)/14:0/16:0/20:4(5Z,8Z,11Z,14Z)) (SMP0228855, PW230589)

Organism: Homo sapiens
Category: Metabolite Pathway / Metabolic

Description
Cardiolipin (CL) is an important component of the inner mitochondrial membrane where it constitutes about 20% of the total lipid composition. It is essential for the optimal function of numerous enzymes that are involved in mitochondrial energy metabolism (Wikipedia). Cardiolipin biosynthesis occurs mainly in the mitochondria, but there also exists an alternative synthesis route for CDP-diacylglycerol that takes place in the endoplasmic reticulum. This second route may supplement this pathway. All membrane-localized enzymes are coloured dark green in the image. First, dihydroxyacetone phosphate (or glycerone phosphate) from glycolysis is used by the cytosolic enzyme glycerol-3-phosphate dehydrogenase [NAD(+)] to synthesize sn-glycerol 3-phosphate. Second, the mitochondrial outer membrane enzyme glycerol-3-phosphate acyltransferase esterifies an acyl-group to the sn-1 position of sn-glycerol 3-phosphate to form 1-acyl-sn-glycerol 3-phosphate (lysophosphatidic acid or LPA). Third, the enzyme 1-acyl-sn-glycerol-3-phosphate acyltransferase converts LPA into phosphatidic acid (PA or 1,2-diacyl-sn-glycerol 3-phosphate) by esterifying an acyl-group to the sn-2 position of the glycerol backbone. PA is then transferred to the inner mitochondrial membrane to continue cardiolipin synthesis. Fourth, magnesium-dependent phosphatidate cytidylyltransferase catalyzes the conversion of PA into CDP-diacylglycerol. Fifth, CDP-diacylglycerol--glycerol-3-phosphate 3-phosphatidyltransferase synthesizes phosphatidylglycerophosphate (PGP). Sixth, phosphatidylglycerophosphatase and protein-tyrosine phosphatase dephosphorylates PGP to form phosphatidylglycerol (PG). Last, cardiolipin synthase catalyzes the synthesis of cardiolipin by transferring a phosphatidyl group from a second CDP-diacylglycerol to PG. It requires a divalent metal cation cofactor.

Reactions among these elements
1. Dihydroxyacetone phosphate + NADH => Glycerol 3-phosphate + NAD; catalysed by Glycerol-3-phosphate dehydrogenase [NAD(+)], cytoplasmic (GPD1)
2. Eicosadienoyl-CoA + Glycerol 3-phosphate => Coenzyme A + LysoPA(20:2(11Z,14Z)/0:0); catalysed by Glycerol-3-phosphate acyltransferase (GPAM)

Proteins
Glycerol-3-phosphate dehydrogenase [NAD(+)], cytoplasmic (GPD1, P21695); 1-Acyl-sn-glycerol-3-phosphate acyltransferase epsilon (AGPAT5, Q9NUQ2); Phosphatidate cytidylyltransferase 2 (CDS2, O95674); CDP-diacylglycerol--glycerol-3-phosphate 3-phosphatidyltransferase, mitochondrial (PGS1, Q32NB8); Phosphatidylglycerophosphatase and protein-tyrosine phosphatase 1 (PTPMT1, Q8WUK0); Cardiolipin synthase (CRLS1, Q9UJA2); Glycerol-3-phosphate acyltransferase

Genes in the diagram
GPAM

Metabolites
CDP-DG(16:0/20:4(5Z,8Z,11Z,14Z)); Coenzyme A; Cytidine monophosphate; Cytidine triphosphate; Dihydroxyacetone phosphate; Eicosadienoyl-CoA; Glycerol 3-phosphate; Hydrogen Ion; LysoPA(20:2(11Z,14Z)/0:0); NAD; NADH; PA(20:2(11Z,14Z)/14:0); PG(16:0/16:0); Phosphate; Pyrophosphate; Tetradecanoyl-CoA ; Water

References
PMID 16678169, PMID 21173190, PMID 22409430, PMID 16460752, PMID 24549054, PMID 7772607, PMID 14702039, PMID 17974005